One subsystem of 553184.4 (emmamglass/ProbioticsAndWomensHealth), a genome-scale metabolic model of Lancefieldella rimae ATCC 49626: 10 reactions and 14 genes.
The model file names no subsystems; reactions are grouped by the subsystem or pathway that their identifiers have in BiGG, VMH, KEGG or MetaCyc, so a group may be only a fragment of its pathway.
Identifiers like apv:Apar_0318 are KEGG genes, often of other species, which seem to stand in for this genome's matching genes.

1. 2-Aminoadipic Aminotransferase, EC 2.6.1.39
   2-Oxoglutarate + L-2-Aminoadipate ⇌ 2-Oxoadipate + L-Glutamate  (cytosol)
   Genes: apv:Apar_0318 or boa:Bovatus_02363

2. Acetyl-L,L-diaminopimelate aminotransferase, EC 2.6.1.-
   N-acetyl-LL-2,6-diaminopimelate + 2-Oxoglutarate ⇌ L-2-Acetamido-6-oxopimelate + L-Glutamate  (cytosol)
   Genes: clo:HMPREF0868_0443

3. Acetyl-CoA:L-2,3,4,5-tetrahydrodipicolinate N2-acetyltransferase, EC 2.3.1.89
   H2O + Acetyl-CoA + tetrahydrodipicolinate ⇌ L-2-Acetamido-6-oxopimelate + CoA  (cytosol)
   Genes: apv:Apar_0517

4. N-Succinyl-LL-2,6-diaminoheptanedioate amidohydrolase, EC 3.5.1.18
   N-Succinyl-L-2,6-diaminopimelate + H2O ⇌ Succinate + LL-2,6-Diaminopimelate  (cytosol)
   Genes: apv:Apar_0233 or sin:YN1551_2265 or cso:CLS_37170 or pcat:Pcatena_10030 or neu:NE0108

5. N6-Acetyl-LL-2,6-diaminoheptanedioate amidohydrolase, EC 3.5.1.47
   N-acetyl-LL-2,6-diaminopimelate + H2O ⇌ LL-2,6-Diaminopimelate + Acetate  (cytosol)

6. LL-2,6-Diaminoheptanedioate 2-epimerase, EC 5.1.1.7
   LL-2,6-Diaminopimelate ⇌ meso-2,6-Diaminopimelate  (cytosol)

7. DAP-decarboxylase, EC 4.1.1.20
   meso-2,6-Diaminopimelate + H+ → L-Lysine + CO2  (cytosol)
   Genes: apv:Apar_0514 or caer:CSV91_01285

8. (S)-2,3,4,5-tetrahydropyridine-2,6-dicarboxylate:NAD(P)+ oxidoreductase, EC 1.3.1.26
   tetrahydrodipicolinate + NAD ⇌ Dihydrodipicolinate + NADH + H+  (cytosol)
   Genes: olo:ADJ70_10680

9. (S)-2,3,4,5-tetrahydropyridine-2,6-dicarboxylate:NAD(P)+ oxidoreductase, EC 1.3.1.26
   NADP + tetrahydrodipicolinate ⇌ NADPH + H+ + Dihydrodipicolinate  (cytosol)
   Genes: olo:ADJ70_10680

10. UDP-N-acetylmuramoyl-L-alanyl-D-glutamyl-meso-2,6-diaminopimeloyl-D-alanyl-D-alanine synthetase, EC 6.3.2.10, 6.3.2.15
   UDP-N-acetylmuramoyl-L-alanyl-D-gamma-glutamyl-meso-2-6-diaminopimelate + ATP + Ala-Ala ⇌ ADP + Phosphate + H+ + UDP-N-acetylmuramoyl-L-alanyl-D-glutamyl-6-carboxy-L-lysyl-D-alanyl- D-alanine  (cytosol)
   Genes: apv:Apar_0481 or slac:SKTS_14590

Genes: apv:Apar_0318, boa:Bovatus_02363, clo:HMPREF0868_0443, apv:Apar_0233, sin:YN1551_2265, cso:CLS_37170, pcat:Pcatena_10030, neu:NE0108, olo:ADJ70_10680, apv:Apar_0514, caer:CSV91_01285, apv:Apar_0517, apv:Apar_0481, slac:SKTS_14590

Subsystem: Lysine biosynthesis